One subsystem of AGORA 1.03 Bifidobacterium animalis lactis CNCM I-2494, a genome-scale metabolic model of Bifidobacterium animalis lactis CNCM I-2494: 31 reactions and 17 genes.

1. glucosamine-1-phosphate N-acetyltransferase, EC 2.3.1.157, 2.3.1.4
   Acetyl-CoA + D-Glucosamine 1-phosphate => N-Acetyl-D-glucosamine 1-phosphate + CoA + H+  (cytosol)
   Genes: 1042403.6.peg.759

2. glutamine synthetase (uaaAgld), EC 6.3.1.2
   ATP + Ammonium + Undecaprenyl-diphospho-N-acetylmuramoyl-(N-acetylglucosamine)-L-alanyl-D-glutamyl-L-lysyl-D-alanyl-D-alanine => ADP + H+ + phosphate + Undecaprenyl-diphospho-N-acetylmuramoyl-(N-acetylglucosamine)-L-alanyl-D-glutaminyl-L-lysyl-D-alanyl-D-alanine  (cytosol)
   Genes: 1042403.6.peg.1232 or 1042403.6.peg.717

3. phosphoglucosamine mutase, EC 5.4.2.10
   D-Glucosamine 1-phosphate <=> D-Glucosamine 6-phosphate  (cytosol)
   Genes: 1042403.6.peg.1338

4. DTDP-4-Dehydrorhamnose 3, 5-Epimerase, EC 5.1.3.13
   dTDP-4-dehydro-6-deoxy-alpha-D-glucose(2-) => dTDP-4-dehydro-6-deoxy-L-mannose(2-)  (cytosol)
   Genes: 1042403.6.peg.1391

5. myristoyl-lipoteichoic acid synthesis (n=24), linked, N-acetylglucosamine substituted
   Myristoyllipoteichoic acid (n=24), linked, unsubstituted + 24 UDP-N-acetyl-alpha-D-glucosamine(2-) <=> 24 H+ + Myristoyllipoteichoic acid (n=24), linked, N-acetyl-D-glucosamine + 24 UDP  (cytosol)
   Genes: 1042403.6.peg.537

6. palmitoyl-lipoteichoic acid synthesis (n=24), linked, N-acetylglucosamine substituted
   Palmitoyllipoteichoic acid (n=24), linked, unsubstituted + 24 UDP-N-acetyl-alpha-D-glucosamine(2-) <=> 24 H+ + Palmitoyllipoteichoic acid (n=24), linked, N-acetyl-D-glucosamine + 24 UDP  (cytosol)
   Genes: 1042403.6.peg.537

7. stearoyl-lipoteichoic acid synthesis (n=24), linked, N-acetylglucosamine substituted
   Stearoyllipoteichoic acid (n=24), linked, unsubstituted + 24 UDP-N-acetyl-alpha-D-glucosamine(2-) <=> 24 H+ + Stearoyllipoteichoic acid (n=24), linked, N-acetyl-D-glucosamine + 24 UDP  (cytosol)
   Genes: 1042403.6.peg.537

8. anteisopentadecanoyl-lipoteichoic acid synthesis (n=24), linked, N-acetylglucosamine substituted
   Anteisopentadecanoyllipoteichoic acid (n=24), linked, unsubstituted + 24 UDP-N-acetyl-alpha-D-glucosamine(2-) <=> Anteisopentadecanoyllipoteichoic acid (n=24), linked, N-acetyl-D-glucosamine + 24 H+ + 24 UDP  (cytosol)
   Genes: 1042403.6.peg.537

9. anteisoheptadecanoyl-lipoteichoic acid synthesis (n=24), linked, N-acetylglucosamine substituted
   Anteisoheptadecanoyllipoteichoic acid (n=24), linked, unsubstituted + 24 UDP-N-acetyl-alpha-D-glucosamine(2-) <=> Anteisoheptadecanoyllipoteichoic acid (n=24), linked, N-acetyl-D-glucosamine + 24 H+ + 24 UDP  (cytosol)
   Genes: 1042403.6.peg.537

10. isotetradecanoyl-lipoteichoic acid synthesis (n=24), linked, N-acetylglucosamine substituted
   Isotetradecanoyllipoteichoic acid (n=24), linked, unsubstituted + 24 UDP-N-acetyl-alpha-D-glucosamine(2-) <=> 24 H+ + Isotetradecanoyllipoteichoic acid (n=24), linked, N-acetyl-D-glucosamine + 24 UDP  (cytosol)
   Genes: 1042403.6.peg.537

11. isopentadecanoyl-lipoteichoic acid synthesis (n=24), linked, N-acetylglucosamine substituted
   Isopentadecanoyllipoteichoic acid (n=24), linked, unsubstituted + 24 UDP-N-acetyl-alpha-D-glucosamine(2-) <=> 24 H+ + Isopentadecanoyllipoteichoic acid (n=24), linked, N-acetyl-D-glucosamine + 24 UDP  (cytosol)
   Genes: 1042403.6.peg.537

12. isohexadecanoyl-lipoteichoic acid synthesis (n=24), linked, N-acetylglucosamine substituted
   Isohexadecanoyllipoteichoic acid (n=24), linked, unsubstituted + 24 UDP-N-acetyl-alpha-D-glucosamine(2-) <=> 24 H+ + Isohexadecanoyllipoteichoic acid (n=24), linked, N-acetyl-D-glucosamine + 24 UDP  (cytosol)
   Genes: 1042403.6.peg.537

13. isoheptadecanoyl-lipoteichoic acid synthesis (n=24), linked, N-acetylglucosamine substituted
   Isoheptadecanoyllipoteichoic acid (n=24), linked, unsubstituted + 24 UDP-N-acetyl-alpha-D-glucosamine(2-) <=> 24 H+ + Isoheptadecanoyllipoteichoic acid (n=24), linked, N-acetyl-D-glucosamine + 24 UDP  (cytosol)
   Genes: 1042403.6.peg.537

14. Teichoic acid D-alanine substituted export
   Peptidoglycan polymer (n-1 subunits) + Prenol-45n teichoic acid-alanine substituted <=> glycerol teichoic acid (n=45), linked, D-ala substituted + Undecaprenyl phosphate  (cytosol)
   Genes: 1042403.6.peg.1524

15. UDP-N-acetylglucosamine:undecaprenylphosphate N-acetylglucosamine -1-phosphate transferase
   UDP-N-acetyl-alpha-D-glucosamine(2-) + Undecaprenyl phosphate => UMP + Undecaprenyl diphospho N-acetyl-glucosamine  (cytosol)
   Genes: 1042403.6.peg.537

16. phospho-N-acetylmuramoyl-pentapeptide-transferase (gamma-glutamate), EC 2.7.8.13
   UDP-N-acetylmuramoyl-L-alanyl-gamma-D-glutamyl-L-lysyl-D-alanyl-D-alanine + Undecaprenyl phosphate => Undecaprenyl-diphospho-N-acetylmuramoyl-L-alanyl-gamma-D-glutamyl-L-lysyl-D-alanyl-D-alanine + UMP  (cytosol)
   Genes: 1042403.6.peg.1215

17. UDP-N-acetylglucosamine-N-acetylmuramyl-(pentapeptide)pyrophosphoryl-undecaprenol N-acetylglucosamine transferase, EC 2.4.1.227
   Undecaprenyl-diphospho-N-acetylmuramoyl-L-alanyl-gamma-D-glutamyl-L-lysyl-D-alanyl-D-alanine + UDP-N-acetyl-alpha-D-glucosamine(2-) => H+ + Undecaprenyl-diphospho-N-acetylmuramoyl-(N-acetylglucosamine)-L-alanyl-gamma-D-glutamyl-L-lysyl-D-alanyl-D-alanine + UDP  (cytosol)
   Genes: 1042403.6.peg.1212

18. glutamine synthetase (uaaGgla), EC 6.3.1.2, 6.3.5.-
   ATP + Ammonium + Undecaprenyl-diphospho-N-acetylmuramoyl-(N-acetylglucosamine)-L-alanyl-gamma-D-glutamyl-L-lysyl-D-alanyl-D-alanine => ADP + H+ + phosphate + Undecaprenyl-diphospho-N-acetylmuramoyl-(N-acetylglucosamine)-L-alanyl-D-isoglutaminyl-L-lysyl-D-alanyl-D-alanine  (cytosol)
   Genes: 1042403.6.peg.1232 or 1042403.6.peg.717

19. phospho-N-acetylmuramoyl-pentapeptide-transferase (meso-2,6-diaminopimelate), EC 2.7.8.13
   Undecaprenyl phosphate + UDP-N-acetylmuramoyl-L-alanyl-D-glutamyl-meso-2,6-diaminopimeloyl-D-alanyl-D-alanine => Undecaprenyl-diphospho-N-acetylmuramoyl-L-alanyl-D-glutamyl-meso-2,6-diaminopimeloyl-D-alanyl-D-alanine + UMP  (cytosol)
   Genes: 1042403.6.peg.1215

20. UDP-N-acetylglucosamine-N-acetylmuramyl-(pentapeptide)pyrophosphoryl-undecaprenol N-acetylglucosamine transferase, EC 2.4.1.227
   UDP-N-acetyl-alpha-D-glucosamine(2-) + Undecaprenyl-diphospho-N-acetylmuramoyl-L-alanyl-D-glutamyl-meso-2,6-diaminopimeloyl-D-alanyl-D-alanine => H+ + Undecaprenyl-diphospho-N-acetylmuramoyl-(N-acetylglucosamine)-L-ala-D-glu-meso-2,6-diaminopimeloyl-D-ala-D-ala + UDP  (cytosol)
   Genes: 1042403.6.peg.1212

21. glutamine synthetase (uaagmda), EC 6.3.1.2
   ATP + Ammonium + Undecaprenyl-diphospho-N-acetylmuramoyl-(N-acetylglucosamine)-L-ala-D-glu-meso-2,6-diaminopimeloyl-D-ala-D-ala => ADP + H+ + phosphate + Undecaprenyl-diphospho-N-acetylmuramoyl-(N-acetylglucosamine)-L-alanyl-D-glutaminyl-meso-2,6-diaminopimeloyl-D-alanyl-D-alanine  (cytosol)
   Genes: 1042403.6.peg.1232 or 1042403.6.peg.717

22. Peptidoglycan subunit synthesis
   Peptidoglycan polymer (n-1 subunits) + H+ + Undecaprenyl-diphospho-N-acetylmuramoyl-(N-acetylglucosamine)-L-ala-D-glu-meso-2,6-diaminopimeloyl-D-ala-D-ala => Peptidoglycan polymer (n subunits) + CO2 + Undecaprenyl diphosphate  (cytosol)
   Genes: 1042403.6.peg.1370 or 1042403.6.peg.226

23. undecaprenyl-diphosphatase
   H2O + Undecaprenyl diphosphate => H+ + phosphate + Undecaprenyl phosphate  (cytosol)
   Genes: 1042403.6.peg.843

24. Teichoic acid glucose substituted export
   Peptidoglycan polymer (n-1 subunits) + Prenol-45n teichoic acid-glucose substituted <=> glycerol teichoic acid (n=45), linked, glucose substituted + Undecaprenyl phosphate  (cytosol)
   Genes: 1042403.6.peg.1524

25. Teichoic acid unsubstituted export
   Peptidoglycan polymer (n-1 subunits) + Prenol-45n teichoic acid <=> glycerol teichoic acid (n=45), linked, unsubstituted + Undecaprenyl phosphate  (cytosol)
   Genes: 1042403.6.peg.1524

26. UDP-N-acetylenolpyruvoylglucosamine reductase, EC 1.3.1.98
   H+ + NADPH + UDP-N-acetyl-3-O-(1-carboxyvinyl)-D-glucosamine => NADP+ + UDP-N-acetylmuramate  (cytosol)
   Genes: 1042403.6.peg.378

27. UDP-N-acetylmuramoyl-L-alanine synthetase, EC 6.3.2.8
   L-alanine + ATP + UDP-N-acetylmuramate => ADP + H+ + phosphate + UDP-N-acetylmuramoyl-L-alanine  (cytosol)
   Genes: 1042403.6.peg.1211

28. UDP-N-acetylmuramoyl-L-alanyl-D-glutamate synthetase, EC 6.3.2.9
   ATP + D-Glutamate + UDP-N-acetylmuramoyl-L-alanine => ADP + H+ + phosphate + UDP-N-acetylmuramoyl-L-alanyl-D-glutamate  (cytosol)
   Genes: 1042403.6.peg.1214

29. UDP-N-acetylmuramoyl-L-alanyl-D-glutamyl-meso-2,6-diaminopimelate synthetase, EC 6.3.2.13
   meso-2,6-Diaminoheptanedioate + ATP + UDP-N-acetylmuramoyl-L-alanyl-D-glutamate => ADP + H+ + phosphate + UDP-N-acetylmuramoyl-L-alanyl-D-gamma-glutamyl-meso-2,6-diaminopimelate  (cytosol)
   Genes: 1042403.6.peg.1217

30. UDP-N-acetylmuramoyl-L-alanyl-D-glutamyl-meso-2,6-diaminopimeloyl-D-alanyl-D-alanine synthetase, EC 6.3.2.10
   D-Alanyl-D-alanine + ATP + UDP-N-acetylmuramoyl-L-alanyl-D-gamma-glutamyl-meso-2,6-diaminopimelate => ADP + H+ + phosphate + UDP-N-acetylmuramoyl-L-alanyl-D-glutamyl-meso-2,6-diaminopimeloyl-D-alanyl-D-alanine  (cytosol)
   Genes: 1042403.6.peg.1216

31. Undecaprenyl diphosphate synthase, EC 2.5.1, 2.5.1.31, 2.5.1.
   Farnesyl diphosphate + 8 Isopentenyl diphosphate => 8 Diphosphate + Undecaprenyl diphosphate  (cytosol)

Genes: 1042403.6.peg.537, 1042403.6.peg.759, 1042403.6.peg.1232, 1042403.6.peg.717, 1042403.6.peg.1215, 1042403.6.peg.1370, 1042403.6.peg.226, 1042403.6.peg.1338, 1042403.6.peg.1391, 1042403.6.peg.1524, 1042403.6.peg.1217, 1042403.6.peg.1212, 1042403.6.peg.1214, 1042403.6.peg.1211, 1042403.6.peg.378, 1042403.6.peg.843, 1042403.6.peg.1216

Subsystem: Cell wall biosynthesis